ethylene glycol biosynthesis (engineered) in an organism or community that the file does not name
Subsystem of filtered-Reactions.tbl (DriesClose/Validation-PaRMMoSaHN), a genome-scale metabolic model of an organism or community that the file does not name. It holds 5 reactions and 5 genes.

reaction | equation | compartment | EC | gene rule | PMID
rxn00536_c0: Ethanol:NADP+ oxidoreductase | NADP + Ethanol ⇌ H+ + NADPH + Acetaldehyde | cytosol | 1.1.1.2 | HFBJIN_09995 or HFBJIN_12605 | -
rxn00765_c0: Glycerol:NADP+ oxidoreductase | NADP + Glycerol ⇌ H+ + NADPH + D-Glyceraldehyde | cytosol | 1.1.1.21, 1.1.1.139 | HFBJIN_09995 or HFBJIN_12605 or HFBJIN_20295 | -
rxn01753_c0: D-Xylonate hydro-lyase | D-Xylonate → H2O + 2-Dehydro-3-deoxy-D-xylonate | cytosol | 4.2.1.82 | HFBJIN_08160 or HFBJIN_20810 | -
rxn01939_c0: indole-3-ethanol:NADP+ oxidoreductase | NADP + Tryptophol ⇌ H+ + NADPH + Indoleacetaldehyde | cytosol | 1.1.1.2 | HFBJIN_09995 or HFBJIN_12605 | -
rxn03546_c0: 6-Hydroxyhexanoate:NADP+ oxidoreductase | NADP + 6-Hydroxyhexanoate ⇌ H+ + NADPH + 6-Oxohexanoate | cytosol | 1.1.1.2 | HFBJIN_09995 or HFBJIN_12605 | -